AGORA2 Escherichia coli 99 0848: Urea cycle
Organism: Escherichia coli 99 0848
9 reactions and 19 genes.

- Acetyl-CoA + L-glutamate -> N-acetyl-L-glutamate(2-) + CoA + H+ in the cytosol. N-acetylglutamate synthase (EC 2.3.1.1), encoded by 1005431.3.3590_1.peg.
- N(2)-acetyl-L-ornithine + H2O <-> Acetate + Ornithine in the cytosol. Acetylornithine deacetylase, reversible (EC 3.5.1.14, 3.5.1.16), encoded by 1005431.3.1942.peg or 1005431.3.2369_10.peg or 1005431.3.3421.peg or 1005431.3.4166.peg.
- L-arginine + Glycine <-> guanidinoacetic acid + Ornithine in the cytosol. Glycine Amidinotransferase, Cytosolic (EC 2.1.4.1), encoded by EC990848_RS09265 or EC990848_RS00075 or EC990848_RS22920 or EC990848_RS18545.
- Carbamoyl phosphate + Ornithine <-> L-citrulline + H+ + phosphate in the cytosol. ornithine carbamoyltransferase (EC 2.1.3.3), encoded by 1005431.3.5090_21.peg.
- H+ + Ornithine -> CO2 + Putrescine in the cytosol. Ornithine Decarboxylase (EC 4.1.1.17), encoded by (EC990848_RS06910 or EC990848_RS19345 or WP_001292415.1 or WP_000839815.1) or (EC990848_RS07545 or WP_001120698.1).
- S-Adenosylmethioninamine + Putrescine -> 5-Methylthioadenosine + H+ + Spermidine in the cytosol. Spermidine Synthase (EC 2.5.1.16), encoded by EC990848_RS22260.
- 2-acetamido-5-oxopentanoate + NADP+ + phosphate <-> N-acetyl-L-gamma-glutamyl phosphate(3-) + H+ + NADPH in the cytosol. N-acetyl-g-glutamyl-phosphate reductase (EC 1.2.1.38), encoded by 1005431.3.205.peg.
- L-Glutamate 5-semialdehyde -> 1-Pyrroline-5-carboxylate + H2O + H+ in the cytosol. L-Glutamate 5-Semialdehyde Dehydratase (Spontaneous), no gene assigned.
- L-glutamine + Pyruvate -> 2-oxoglutaramate + L-alanine in the cytosol. L-Glutamine:Pyruvate Aminotransferase (EC 2.6.1.15), encoded by WP_000069223.1.